Fructose and mannose metabolism in Enterococcus faecium VRE 108
Subsystem of AGORA2 Enterococcus faecium VRE 108, a genome-scale metabolic model of Enterococcus faecium VRE 108, version 2.01. It holds 11 reactions and 11 genes.

reaction | equation | compartment | EC | gene rule | PMID
D-Fructose 1-Phosphate D-Glyceraldehyde-3-Phosphate-Lyase | D-Fructose 1-phosphate ⇌ Dihydroxyacetone phosphate + D-Glyceraldehyde | cytosol | 4.1.2.13 | SM5_RS17430 or SM5_RS05285 | -
Rhamnulose-1-phosphate aldolase | L-Rhamnulose 1-phosphate ⇌ Dihydroxyacetone phosphate + (S)-lactaldehyde | cytosol | 4.1.2.19 | SM5_RS04855 | -
Hexokinase (D-Mannose:ATP) | ATP + D-Mannose → ADP + proton + D-Mannose 6-phosphate | cytosol | 2.7.1.1, 2.7.1.7 | - | -
Mannose-6-Phosphate Isomerase | D-Mannose 6-phosphate ⇌ D-Fructose 6-phosphate | cytosol | 5.3.1.8 | SM5_RS14930 | -
mannitol-1-phosphate 5-dehydrogenase | D-Mannitol 1-phosphate + Nicotinamide adenine dinucleotide ⇌ D-Fructose 6-phosphate + proton + Nicotinamide adenine dinucleotide - reduced | cytosol | 1.1.1.17 | SM5_RS14890 | -
sorbitol-6-phosphate dehydrogenase | Nicotinamide adenine dinucleotide + D-Sorbitol 6-phosphate ⇌ D-Fructose 6-phosphate + proton + Nicotinamide adenine dinucleotide - reduced | cytosol | 1.1.1.140 | SM5_RS09880 | -
Phosphomannomutase | D-Mannose 1-phosphate ⇌ D-Mannose 6-phosphate | cytosol | 5.4.2.8 | SM5_RS16410 | -
Hexokinase (D-Fructose:ATP) | ATP + D-Fructose → ADP + D-Fructose 6-phosphate + proton | cytosol | 2.7.1.1, 2.7.1.4 | - | -
Alpha-galactosidase (EC 3.2.1.22) | Water + mannotriose (beta-1,4) ⇌ D-Galactose + Melibiose | cytosol | 3.2.1.22 | SM5_RS09370 or SM5_RS13140 | -
L-rhamnose isomerase | L-Rhamnose ⇌ L-Rhamnulose | cytosol | 5.3.1.14 | SM5_RS04850 | -
rhamnulokinase | ATP + L-Rhamnulose → ADP + proton + L-Rhamnulose 1-phosphate | cytosol | 2.7.1.5 | SM5_RS04845 | -